Organism: Mus musculus
Category: Metabolite Pathway / Metabolic

Description:
A triglyceride (TG, triacylglycerol, TAG, or triacylglyceride) is an ester derived from glycerol and three fatty acids. Triglycerides are the main constituents of body fat in humans and other animals, as well as vegetable fat. They are also present in the blood to enable the bidirectional transference of adipose fat and blood glucose from the liver, and are a major component of human skin oils. (Wikipedia) De novo biosynthesis of triglycerides is also known as the phosphatidic acid pathway, and it is mainly associated with the liver and adipose tissue. All membrane-localized enzymes are coloured dark green in the image. First, dihydroxyacetone phosphate (or glycerone phosphate) from glycolysis is used by the cytosolic enzyme glycerol-3-phosphate dehydrogenase [NAD(+)] to synthesize sn-glycerol 3-phosphate. Second, the mitochondrial outer membrane enzyme glycerol-3-phosphate acyltransferase esterifies an acyl-group to the sn-1 position of sn-glycerol 3-phosphate to form 1-acyl-sn-glycerol 3-phosphate (lysophosphatidic acid or LPA). The next three steps are localized to the endoplasmic reticulum membrane. The enzyme 1-acyl-sn-glycerol-3-phosphate acyltransferase converts LPA into phosphatidic acid (1,2-diacyl-sn-glycerol 3-phosphate) by esterifying an acyl-group to the sn-2 position of the glycerol backbone. Next, magnesium-dependent phosphatidate phosphatase catalyzes the conversion of phosphatidic acid into diacylglycerol. Last, the enzyme diacylglycerol O-acyltransferase synthesizes triacylglycerol from diacylglycerol and a fatty acyl-CoA.

Reactions among these elements:
1. Dihydroxyacetone phosphate + NADH => Glycerol 3-phosphate + NAD; catalyst: Glycerol-3-phosphate dehydrogenase [NAD(+)], cytoplasmic (Gpd1)
2. Heneicosanoyl-CoA + Glycerol 3-phosphate => Coenzyme A + LysoPA(21:0/0:0); catalyst: Glycerol-3-phosphate acyltransferase (Gpam)
3. LysoPA(21:0/0:0) + Nonadecanoyl-CoA => Coenzyme A + PA(21:0/19:0); catalyst: 1-Acyl-sn-glycerol-3-phosphate acyltransferase
4. PA(21:0/19:0) + Water => DG(21:0/19:0/0:0) + Phosphate; catalyst: Phosphatidate phosphatase
5. DG(21:0/19:0/0:0) + Tetradecanoyl-CoA  => TG(21:0/19:0/14:0) + Coenzyme A; catalyst: Diacylglycerol O-acyltransferase

Proteins:
Glycerol-3-phosphate dehydrogenase [NAD(+)], cytoplasmic (Gpd1, P13707); Glycerol-3-phosphate dehydrogenase [NAD(+)], cytoplasmic (Gpd1, Q5DTS5); Glycerol-3-phosphate acyltransferase; 1-acyl-sn-glycerol-3-phosphate acyltransferase

Genes in the diagram:
Gpam, Agpat1, Lpin1, Dgat1

Metabolites:
Coenzyme A; DG(21:0/19:0/0:0); Dihydroxyacetone phosphate; Glycerol 3-phosphate; Heneicosanoyl-CoA; Hydrogen Ion; LysoPA(21:0/0:0); NAD; NADH; Nonadecanoyl-CoA; PA(21:0/19:0); Phosphate; Tetradecanoyl-CoA ; TG(21:0/19:0/14:0); Water

References:
PMID 3027100, PMID 3755721, PMID 3015943, PMID 1721057, PMID 16682971, PMID 16141072, PMID 9299423, PMID 14656967, PMID 15367102, PMID 11792863, PMID 11138012, PMID 9789033

Pathway: De Novo Triacylglycerol Biosynthesis TG(21:0/19:0/14:0) (SMP0139216)